One subsystem of AGORA2 Helicobacter pylori HP260Bi, a genome-scale metabolic model of Helicobacter pylori HP260Bi, version 2.01: 4 reactions and 3 genes.
Reactions are grouped by the subsystem they have in other AGORA2 strains.

1. Dimethylallyltranstransferase, EC 2.5.1.1
   Dimethylallyl diphosphate + Isopentenyl diphosphate → Geranyl diphosphate + Diphosphate  (cytoplasm)
   Genes: unknown genes and HMPREF1452_RS08455 and unknown gene

2. Geranyltranstransferase, EC 2.5.1.10
   Geranyl diphosphate + Isopentenyl diphosphate → Farnesyl diphosphate + Diphosphate  (cytoplasm)
   Genes: unknown genes and HMPREF1452_RS08455 and unknown gene) or HMPREF1452_RS08455

3. Farnesyltranstransferase (Trans, Trans, Cis-Geranylgeranyl Diphosphate-Generating), EC 2.5.1.-
   Farnesyl diphosphate + Isopentenyl diphosphate → Diphosphate + trans,trans,cis-Geranylgeranyl diphosphate  (cytoplasm)
   Genes: HMPREF1452_RS03580

4. Squalene epoxidase (nad[c])
   H+ + NADH + O2 + squalene → (S)-2,3-epoxysqualene + H2O + NAD+  (cytoplasm)
   Genes: WP_000494624.1

Subsystem: Cholesterol metabolism